One subsystem of FP (Clem-Jos/pairwise_tool_comp), a genome-scale metabolic model of an organism or community that the file does not name: 163 reactions and 136 genes (part 2 of 2).

reaction | equation | compartment | EC | gene rule | PMID
Guanine transport | Guanine [extracellular] <-> Guanine [cytoplasm] | several | - | - | -
H2O transport via diffusion | H2O [extracellular] <-> H2O [cytoplasm] | several | - | - | -
h2s transport (diffusion) | Hydrogen sulfide [extracellular] <-> Hydrogen sulfide [cytoplasm] | several | - | - | -
Mercury (Hg+2) ABC transporter | H2O [cytoplasm] + ATP(4-) [cytoplasm] + Hg2+ [cytoplasm] -> H+ [cytoplasm] + phosphate [cytoplasm] + ADP [cytoplasm] + Hg2+ [extracellular] | several | - | COBRAProtein156 or (COBRAProtein157 and COBRAProtein158) or COBRAProtein159 or COBRAProtein157 | -
Hypoxanthine transport | Hypoxanthine [extracellular] <-> Hypoxanthine [cytoplasm] | several | - | COBRAProtein347 | -
Inosine transport (diffusion) | Inosine [extracellular] <-> Inosine [cytoplasm] | several | - | - | -
Inulin import through ABC transport system | H2O [cytoplasm] + ATP(4-) [cytoplasm] + Chicory inulin, 30 monosaccharide units (29 fru, 1 glc) on average [extracellular] -> H+ [cytoplasm] + phosphate [cytoplasm] + ADP [cytoplasm] + Chicory inulin, 30 monosaccharide units (29 fru, 1 glc) on average [cytoplasm] | several | - | COBRAProtein364 and COBRAProtein365 and COBRAProtein366 | -
isethionate transport via ABC system | H2O [cytoplasm] + ATP(4-) [cytoplasm] + Isethionic acid [extracellular] -> H+ [cytoplasm] + phosphate [cytoplasm] + ADP [cytoplasm] + Isethionic acid [cytoplasm] | several | - | COBRAProtein150 and COBRAProtein151 | -
Kestopentaose  import through ABC transport system | H2O [cytoplasm] + ATP(4-) [cytoplasm] + Kestopentaose (4 fru, 1 glc inulin-type fructo-oligosaccharide) [extracellular] -> H+ [cytoplasm] + phosphate [cytoplasm] + ADP [cytoplasm] + Kestopentaose (4 fru, 1 glc inulin-type fructo-oligosaccharide) [cytoplasm] | several | - | COBRAProtein364 and COBRAProtein365 and COBRAProtein366 | -
Kestotetraose  import through ABC transport system | H2O [cytoplasm] + ATP(4-) [cytoplasm] + Kestotetraose (3 fru, 1 glc inulin-type fructo-oligosaccharide) [extracellular] -> H+ [cytoplasm] + phosphate [cytoplasm] + ADP [cytoplasm] + Kestotetraose (3 fru, 1 glc inulin-type fructo-oligosaccharide) [cytoplasm] | several | - | COBRAProtein364 and COBRAProtein365 and COBRAProtein366 | -
Kestose  import through ABC transport system | H2O [cytoplasm] + ATP(4-) [cytoplasm] + Kestose (2 fru, 1 glc inulin-type fructo-oligosaccharide) [extracellular] -> H+ [cytoplasm] + phosphate [cytoplasm] + ADP [cytoplasm] + Kestose (2 fru, 1 glc inulin-type fructo-oligosaccharide) [cytoplasm] | several | - | COBRAProtein364 and COBRAProtein365 and COBRAProtein366 | -
lactose transport via ABC system (import) | H2O [cytoplasm] + ATP(4-) [cytoplasm] + Lactose [extracellular] -> H+ [cytoplasm] + phosphate [cytoplasm] + ADP [cytoplasm] + Lactose [cytoplasm] | several | - | - | -
L-cysteate transport via ABC system | H2O [cytoplasm] + ATP(4-) [cytoplasm] + L-cysteate(1-) [extracellular] -> H+ [cytoplasm] + phosphate [cytoplasm] + ADP [cytoplasm] + L-cysteate(1-) [cytoplasm] | several | - | COBRAProtein150 and COBRAProtein151 | -
L-Leucylglycine transport via ABC system | H2O [cytoplasm] + ATP(4-) [cytoplasm] + Leucylglycine [extracellular] -> H+ [cytoplasm] + phosphate [cytoplasm] + ADP [cytoplasm] + Leucylglycine [cytoplasm] | several | - | (COBRAProtein73 and COBRAProtein74 and COBRAProtein75 and COBRAProtein76) or (COBRAProtein77 and COBRAProtein78 and COBRAProtein79 and COBRAProtein80) or (COBRAProtein81 and COBRAProtein82 and COBRAProtein83 and COBRAProtein84) or (COBRAProtein85 and COBRAProtein86 and COBRAProtein87 and COBRAProtein88 and COBRAProtein89) or COBRAProtein90 or COBRAProtein91 | -
L-leucyl-L-leucine transport via ABC system | H2O [cytoplasm] + ATP(4-) [cytoplasm] + Leucylleucine [extracellular] -> H+ [cytoplasm] + phosphate [cytoplasm] + ADP [cytoplasm] + Leucylleucine [cytoplasm] | several | - | (COBRAProtein73 and COBRAProtein74 and COBRAProtein75 and COBRAProtein76) or (COBRAProtein77 and COBRAProtein78 and COBRAProtein79 and COBRAProtein80) or (COBRAProtein81 and COBRAProtein82 and COBRAProtein83 and COBRAProtein84) or (COBRAProtein85 and COBRAProtein86 and COBRAProtein87 and COBRAProtein88 and COBRAProtein89) or COBRAProtein90 or COBRAProtein91 | -
maltose transport via ABC system | H2O [cytoplasm] + ATP(4-) [cytoplasm] + Maltose [extracellular] -> H+ [cytoplasm] + phosphate [cytoplasm] + ADP [cytoplasm] + Maltose [cytoplasm] | several | 3.6.3.19 | COBRAProtein106 or (COBRAProtein107 and COBRAProtein108 and COBRAProtein109) | -
maltose transport via PEP:Pyr PTS | Phosphoenolpyruvate [cytoplasm] + Maltose [extracellular] -> pyruvate [cytoplasm] + Maltose 6'-phosphate [cytoplasm] | several | - | COBRAProtein296 and COBRAProtein21 and COBRAProtein22 and COBRAProtein24 | -
malate transport | L-Malate [extracellular] <-> L-Malate [cytoplasm] | several | - | COBRAProtein267 and COBRAProtein268 and COBRAProtein269 and COBRAProtein270 | -
D-mannose transport via PEP:Pyr PTS | Phosphoenolpyruvate [cytoplasm] + D-Mannose [extracellular] -> pyruvate [cytoplasm] + D-Mannose 6-phosphate [cytoplasm] | several | - | (COBRAProtein397 and COBRAProtein398 and COBRAProtein399 and COBRAProtein400 and COBRAProtein401 and COBRAProtein21 and COBRAProtein22 and COBRAProtein24) or (COBRAProtein398 and COBRAProtein399 and COBRAProtein21 and COBRAProtein22 and COBRAProtein402) | -
L-methionyl-L-alanine transport via ABC system | H2O [cytoplasm] + ATP(4-) [cytoplasm] + L-methionyl-L-alanine [extracellular] -> H+ [cytoplasm] + phosphate [cytoplasm] + ADP [cytoplasm] + L-methionyl-L-alanine [cytoplasm] | several | - | (COBRAProtein73 and COBRAProtein74 and COBRAProtein75 and COBRAProtein76) or (COBRAProtein77 and COBRAProtein78 and COBRAProtein79 and COBRAProtein80) or (COBRAProtein81 and COBRAProtein82 and COBRAProtein83 and COBRAProtein84) or (COBRAProtein85 and COBRAProtein86 and COBRAProtein87 and COBRAProtein88) or COBRAProtein90 | -
D-methionine transport via ABC system | H2O [cytoplasm] + ATP(4-) [cytoplasm] + D-Methionine [extracellular] -> H+ [cytoplasm] + phosphate [cytoplasm] + ADP [cytoplasm] + D-Methionine [cytoplasm] | several | - | COBRAProtein410 and COBRAProtein411 and COBRAProtein412 | -
L-methionine S-oxide transport via ABC system | H2O [cytoplasm] + ATP(4-) [cytoplasm] + L-Methionine Sulfoxide [extracellular] -> H+ [cytoplasm] + phosphate [cytoplasm] + ADP [cytoplasm] + L-Methionine Sulfoxide [cytoplasm] | several | - | COBRAProtein410 and COBRAProtein411 and COBRAProtein412 | -
L-methionine R-oxide transport via ABC system | H2O [cytoplasm] + ATP(4-) [cytoplasm] + L-methionine-R-sulfoxide [extracellular] -> H+ [cytoplasm] + phosphate [cytoplasm] + ADP [cytoplasm] + L-methionine-R-sulfoxide [cytoplasm] | several | - | COBRAProtein410 and COBRAProtein411 and COBRAProtein412 | -
molybdate transport via ABC system | H2O [cytoplasm] + ATP(4-) [cytoplasm] + Molybdate [extracellular] -> H+ [cytoplasm] + phosphate [cytoplasm] + ADP [cytoplasm] + Molybdate [cytoplasm] | several | 3.6.3.29 | COBRAProtein421 and COBRAProtein422 and COBRAProtein423 | -
methanesulfonate transport via ABC system (periplasm) | H2O [cytoplasm] + ATP(4-) [cytoplasm] + methanesulfonate [extracellular] -> H+ [cytoplasm] + phosphate [cytoplasm] + ADP [cytoplasm] + methanesulfonate [cytoplasm] | several | - | COBRAProtein150 and COBRAProtein151 | -
Nicotinate secretion/ uptake | Nicotinate [cytoplasm] <-> Nicotinate [extracellular] | several | - | COBRAProtein426 and COBRAProtein427 | -
sodium proton antiporter (H:NA is 1:1) | H+ [extracellular] + Sodium [cytoplasm] <-> H+ [cytoplasm] + Sodium [extracellular] | several | - | COBRAProtein433 or COBRAProtein434 | -
Nicotinamide transport reversible | Nicotinamide [cytoplasm] <-> Nicotinamide [extracellular] | several | - | COBRAProtein426 and COBRAProtein427 | -
ammonia reversible transport | Ammonium [extracellular] <-> Ammonium [cytoplasm] | several | - | COBRAProtein436 | -
o2 transport (diffusion) | O2 [extracellular] <-> O2 [cytoplasm] | several | - | - | -
ornithine transport via ABC system | H2O [cytoplasm] + ATP(4-) [cytoplasm] + Ornithine [extracellular] -> H+ [cytoplasm] + phosphate [cytoplasm] + ADP [cytoplasm] + Ornithine [cytoplasm] | several | 3.6.3.21 | COBRAProtein303 | -
Lead (Pb+2) ABC transporter | H2O [cytoplasm] + ATP(4-) [cytoplasm] + Lead [cytoplasm] -> H+ [cytoplasm] + phosphate [cytoplasm] + ADP [cytoplasm] + Lead [extracellular] | several | - | COBRAProtein156 or (COBRAProtein157 and COBRAProtein158) or COBRAProtein159 or COBRAProtein157 | -
L-phenylalanine reversible transport via proton symport | H+ [extracellular] + L-Phenylalanine [extracellular] <-> H+ [cytoplasm] + L-Phenylalanine [cytoplasm] | several | - | - | -
phosphate transport via ABC system | H2O [cytoplasm] + ATP(4-) [cytoplasm] + phosphate [extracellular] -> H+ [cytoplasm] + 2 phosphate [cytoplasm] + ADP [cytoplasm] | several | 3.6.3.27 | COBRAProtein483 and COBRAProtein484 and COBRAProtein485 and COBRAProtein486 and COBRAProtein487 | -
phosphate transport in via Na+ symporter, irreversible | 1.5 Sodium [extracellular] + phosphate [extracellular] -> phosphate [cytoplasm] + 1.5 Sodium [cytoplasm] | several | - | COBRAProtein488 or COBRAProtein489 | -
Phenyllactate export | Phenyllactate [cytoplasm] -> Phenyllactate [extracellular] | several | - | - | -
Pantothenate transport via ECF transporter | H2O [cytoplasm] + ATP(4-) [cytoplasm] + (R)-Pantothenate [extracellular] -> H+ [cytoplasm] + phosphate [cytoplasm] + ADP [cytoplasm] + (R)-Pantothenate [cytoplasm] | several | - | COBRAProtein493 and COBRAProtein147 and COBRAProtein148 and COBRAProtein149 | -
L-prolylglycine transport via ABC system | H2O [cytoplasm] + ATP(4-) [cytoplasm] + L-Prolinylglycine [extracellular] -> H+ [cytoplasm] + phosphate [cytoplasm] + ADP [cytoplasm] + L-Prolinylglycine [cytoplasm] | several | - | (COBRAProtein73 and COBRAProtein74 and COBRAProtein75 and COBRAProtein76) or (COBRAProtein77 and COBRAProtein78 and COBRAProtein79 and COBRAProtein80) or (COBRAProtein81 and COBRAProtein82 and COBRAProtein83 and COBRAProtein84) or (COBRAProtein85 and COBRAProtein86 and COBRAProtein87 and COBRAProtein88 and COBRAProtein89) or COBRAProtein90 or COBRAProtein91 | -
proline transporter | Sodium [extracellular] + L-Proline [extracellular] <-> Sodium [cytoplasm] + L-Proline [cytoplasm] | several | - | COBRAProtein513 | -
Pyridoxamine transport via ECF transporter | H2O [cytoplasm] + ATP(4-) [cytoplasm] + Pyridoxamine [extracellular] -> H+ [cytoplasm] + phosphate [cytoplasm] + ADP [cytoplasm] + Pyridoxamine [cytoplasm] | several | - | COBRAProtein524 and COBRAProtein525 and COBRAProtein147 and COBRAProtein148 and COBRAProtein149 | -
Pyridoxine transport via ECF transporter | H2O [cytoplasm] + ATP(4-) [cytoplasm] + Pyridoxine [extracellular] -> H+ [cytoplasm] + phosphate [cytoplasm] + ADP [cytoplasm] + Pyridoxine [cytoplasm] | several | - | COBRAProtein524 and COBRAProtein525 and COBRAProtein147 and COBRAProtein148 and COBRAProtein149 | -
Pyridoxal transport via ECF transporter | H2O [cytoplasm] + ATP(4-) [cytoplasm] + Pyridoxal [extracellular] -> H+ [cytoplasm] + phosphate [cytoplasm] + ADP [cytoplasm] + Pyridoxal [cytoplasm] | several | - | COBRAProtein524 and COBRAProtein525 and COBRAProtein147 and COBRAProtein148 and COBRAProtein149 | -
riboflavin transport (ATP dependent) | H2O [cytoplasm] + ATP(4-) [cytoplasm] + Riboflavin [extracellular] -> H+ [cytoplasm] + phosphate [cytoplasm] + ADP [cytoplasm] + Riboflavin [cytoplasm] | several | - | COBRAProtein530 and COBRAProtein147 and COBRAProtein148 and COBRAProtein149 | -
Selenide transport via abc transport | H2O [cytoplasm] + ATP(4-) [cytoplasm] + Selenide [extracellular] -> H+ [cytoplasm] + phosphate [cytoplasm] + ADP [cytoplasm] + Selenide [cytoplasm] | several | - | - | -
L-serine reversible transport via proton symport | H+ [extracellular] + L-Serine [extracellular] <-> H+ [cytoplasm] + L-Serine [cytoplasm] | several | - | - | -
sulfate transport in via proton symport | H+ [extracellular] + Sulfate [extracellular] <-> H+ [cytoplasm] + Sulfate [cytoplasm] | several | - | - | -
spermidine transport via ABC system | H2O [cytoplasm] + ATP(4-) [cytoplasm] + Spermidine [extracellular] -> H+ [cytoplasm] + phosphate [cytoplasm] + ADP [cytoplasm] + Spermidine [cytoplasm] | several | 3.6.3.31 | COBRAProtein519 and COBRAProtein520 and COBRAProtein521 and COBRAProtein522 | -
Starch import, assumed ABC transport | H2O [cytoplasm] + ATP(4-) [cytoplasm] + starch, structure 1 (1,6-{7[1,4-Glc], 4[1,4-Glc]}) [extracellular] -> H+ [cytoplasm] + phosphate [cytoplasm] + ADP [cytoplasm] + starch, structure 1 (1,6-{7[1,4-Glc], 4[1,4-Glc]}) [cytoplasm] | several | - | COBRAProtein545 | -
Succinate transport via diffusion | Succinate [cytoplasm] <-> Succinate [extracellular] | several | - | COBRAProtein267 and COBRAProtein268 and COBRAProtein269 and COBRAProtein270 | -
sulfoacetate transport via ABC system | H2O [cytoplasm] + ATP(4-) [cytoplasm] + sulfoacetate [extracellular] -> H+ [cytoplasm] + phosphate [cytoplasm] + ADP [cytoplasm] + sulfoacetate [cytoplasm] | several | - | COBRAProtein150 and COBRAProtein151 | -
taurine transport via ABC system | H2O [cytoplasm] + ATP(4-) [cytoplasm] + Taurine [extracellular] -> H+ [cytoplasm] + phosphate [cytoplasm] + ADP [cytoplasm] + Taurine [cytoplasm] | several | 3.6.3.36 | COBRAProtein150 and COBRAProtein151 | -
L-threonine reversible transport via proton symport | H+ [extracellular] + L-Threonine [extracellular] <-> H+ [cytoplasm] + L-Threonine [cytoplasm] | several | - | - | -
Thymidine transport reversible | Thymidine [extracellular] <-> Thymidine [cytoplasm] | several | - | - | -
L-tyrosine reversible transport via proton symport | H+ [extracellular] + L-Tyrosine [extracellular] <-> H+ [cytoplasm] + L-Tyrosine [cytoplasm] | several | - | - | -
urate reversible transport from cytosol | Urate [cytoplasm] <-> Urate [extracellular] | several | - | - | -
uracil transport via facilated diffusion | Uracil [extracellular] <-> Uracil [cytoplasm] | several | - | COBRAProtein589 or COBRAProtein347 | -
Urea transport via facilitate diffusion | Urea [extracellular] <-> Urea [cytoplasm] | several | - | - | -
xanthine reversible transport | Xanthine [extracellular] <-> Xanthine [cytoplasm] | several | - | COBRAProtein591 or COBRAProtein347 | -
D-xylose transport in via proton symport | H+ [extracellular] + D-Xylose [extracellular] -> H+ [cytoplasm] + D-Xylose [cytoplasm] | several | - | COBRAProtein593 or COBRAProtein594 or COBRAProtein595 | -
Postulated transport reaction | Orotate [extracellular] <-> Orotate [cytoplasm] | several | - | - | -
D-alanine export | D-Alanine [cytoplasm] -> D-Alanine [extracellular] | several | - | - | -
D-Alanine-Sodium symporter | D-Alanine [extracellular] + Sodium [extracellular] -> D-Alanine [cytoplasm] + Sodium [cytoplasm] | several | - | COBRAProtein94 | -
Alanine-Sodium symporter | L-Alanine [extracellular] + Sodium [extracellular] -> L-Alanine [cytoplasm] + Sodium [cytoplasm] | several | - | COBRAProtein94 | -
L-alanine export via diffusion | L-Alanine [cytoplasm] -> L-Alanine [extracellular] | several | - | - | -
Copper transport via ABC system | H2O [cytoplasm] + ATP(4-) [cytoplasm] + Cu2+ [extracellular] -> H+ [cytoplasm] + phosphate [cytoplasm] + ADP [cytoplasm] + Cu2+ [cytoplasm] | several | 3.6.3.4 | COBRAProtein156 or (COBRAProtein157 and COBRAProtein158) or COBRAProtein159 or COBRAProtein157 | -
Copper export via ATPase | H2O [cytoplasm] + ATP(4-) [cytoplasm] + Cu2+ [cytoplasm] -> H+ [cytoplasm] + phosphate [cytoplasm] + ADP [cytoplasm] + Cu2+ [extracellular] | several | 3.6.3, 3.6.3.4 | COBRAProtein156 or (COBRAProtein157 and COBRAProtein158) or COBRAProtein159 or COBRAProtein157 | -
L-glutamine transport via ABC system | H2O [cytoplasm] + L-Glutamine [extracellular] + ATP(4-) [cytoplasm] -> H+ [cytoplasm] + phosphate [cytoplasm] + ADP [cytoplasm] + L-Glutamine [cytoplasm] | several | 3.6.3.21 | COBRAProtein302 or COBRAProtein303 | -
L-glutamine export (cytosol to extracellular) | L-Glutamine [cytoplasm] -> L-Glutamine [extracellular] | several | - | - | -
glycine transport via sodium symport | Sodium [extracellular] + Glycine [extracellular] -> Glycine [cytoplasm] + Sodium [cytoplasm] | several | - | COBRAProtein94 | -
Glycine export via diffusion | Glycine [cytoplasm] -> Glycine [extracellular] | several | - | - | -
Oxidized glutathione import via ABC system | H2O [cytoplasm] + ATP(4-) [cytoplasm] + Oxidized glutathione [extracellular] -> H+ [cytoplasm] + phosphate [cytoplasm] + ADP [cytoplasm] + Oxidized glutathione [cytoplasm] | several | - | COBRAProtein321 | -
Oxidized glutathione export via ABC system | H2O [cytoplasm] + ATP(4-) [cytoplasm] + Oxidized glutathione [cytoplasm] -> H+ [cytoplasm] + phosphate [cytoplasm] + ADP [cytoplasm] + Oxidized glutathione [extracellular] | several | - | COBRAProtein322 | -
Reduced glutathione import via ABC system | H2O [cytoplasm] + ATP(4-) [cytoplasm] + Reduced glutathione [extracellular] -> H+ [cytoplasm] + phosphate [cytoplasm] + ADP [cytoplasm] + Reduced glutathione [cytoplasm] | several | - | COBRAProtein321 | -
glutathione export via ABC system | H2O [cytoplasm] + ATP(4-) [cytoplasm] + Reduced glutathione [cytoplasm] -> H+ [cytoplasm] + phosphate [cytoplasm] + ADP [cytoplasm] + Reduced glutathione [extracellular] | several | - | COBRAProtein322 | -
L-histidine transport via ABC system | H2O [cytoplasm] + ATP(4-) [cytoplasm] + L-Histidine [extracellular] -> H+ [cytoplasm] + phosphate [cytoplasm] + ADP [cytoplasm] + L-Histidine [cytoplasm] | several | 3.6.3.21 | COBRAProtein336 and COBRAProtein337 and COBRAProtein338 | -
L-histidine export via diffusion | L-Histidine [cytoplasm] -> L-Histidine [extracellular] | several | - | - | -
L-isoleucine transport via ABC system | H2O [cytoplasm] + ATP(4-) [cytoplasm] + L-Isoleucine [extracellular] -> H+ [cytoplasm] + phosphate [cytoplasm] + ADP [cytoplasm] + L-Isoleucine [cytoplasm] | several | - | COBRAProtein354 and COBRAProtein355 and COBRAProtein356 and COBRAProtein357 and COBRAProtein358 | -
L-isoleucine export via diffusion | L-Isoleucine [cytoplasm] -> L-Isoleucine [extracellular] | several | - | COBRAProtein359 and COBRAProtein360 | -
L-leucine transport via ABC system | H2O [cytoplasm] + ATP(4-) [cytoplasm] + L-Leucine [extracellular] -> H+ [cytoplasm] + phosphate [cytoplasm] + ADP [cytoplasm] + L-Leucine [cytoplasm] | several | - | COBRAProtein354 and COBRAProtein355 and COBRAProtein356 and COBRAProtein357 and COBRAProtein358 | -
L-leucine export via diffusion | L-Leucine [cytoplasm] -> L-Leucine [extracellular] | several | - | COBRAProtein359 and COBRAProtein360 | -
L-lysine transport via ABC system | H2O [cytoplasm] + ATP(4-) [cytoplasm] + L-Lysine [extracellular] -> H+ [cytoplasm] + phosphate [cytoplasm] + ADP [cytoplasm] + L-Lysine [cytoplasm] | several | 3.6.3.21 | COBRAProtein390 and COBRAProtein391 and COBRAProtein302 | -
L-lysine export (cytosol to extracellular) | L-Lysine [cytoplasm] -> L-Lysine [extracellular] | several | - | - | -
L-methionine transport via ABC system | H2O [cytoplasm] + ATP(4-) [cytoplasm] + L-Methionine [extracellular] -> H+ [cytoplasm] + phosphate [cytoplasm] + ADP [cytoplasm] + L-Methionine [cytoplasm] | several | - | COBRAProtein410 and COBRAProtein411 and COBRAProtein412 | -
L-methionine export via diffusion | L-Methionine [cytoplasm] -> L-Methionine [extracellular] | several | - | - | -
magnesium transport via ABC system | H2O [cytoplasm] + ATP(4-) [cytoplasm] + magnesium [extracellular] -> H+ [cytoplasm] + phosphate [cytoplasm] + ADP [cytoplasm] + magnesium [cytoplasm] | several | 3.6.3.2 | - | -
magnesium transport in/out via permease (no H+) | magnesium [cytoplasm] <-> magnesium [extracellular] | several | - | COBRAProtein418 or COBRAProtein419 | -
Putrescine-ABC transport | H2O [cytoplasm] + ATP(4-) [cytoplasm] + Putrescine [extracellular] -> H+ [cytoplasm] + phosphate [cytoplasm] + ADP [cytoplasm] + Putrescine [cytoplasm] | several | 3.6.3.31 | COBRAProtein519 and COBRAProtein520 and COBRAProtein521 and COBRAProtein522 | -
putrescine excretion (cytosol to extracellular) | Putrescine [cytoplasm] -> Putrescine [extracellular] | several | - | - | -
thiamine transport via ABC system | H2O [cytoplasm] + ATP(4-) [cytoplasm] + Thiamin [extracellular] -> H+ [cytoplasm] + phosphate [cytoplasm] + ADP [cytoplasm] + Thiamin [cytoplasm] | several | - | COBRAProtein555 and COBRAProtein147 and COBRAProtein148 and COBRAProtein149 | -
Thiamine export via diffusion | Thiamin [cytoplasm] -> Thiamin [extracellular] | several | - | - | -
L-tryptophan transport in via ABC transporter | H2O [cytoplasm] + ATP(4-) [cytoplasm] + L-Tryptophan [extracellular] -> H+ [cytoplasm] + phosphate [cytoplasm] + ADP [cytoplasm] + L-Tryptophan [cytoplasm] | several | - | COBRAProtein572 and COBRAProtein573 and COBRAProtein574 | -
L-tryptophan export via diffusion | L-Tryptophan [cytoplasm] -> L-Tryptophan [extracellular] | several | - | - | -
L-valine transport via ABC system | H2O [cytoplasm] + ATP(4-) [cytoplasm] + L-Valine [extracellular] -> H+ [cytoplasm] + phosphate [cytoplasm] + ADP [cytoplasm] + L-Valine [cytoplasm] | several | - | COBRAProtein354 and COBRAProtein355 and COBRAProtein356 and COBRAProtein357 and COBRAProtein358 | -
L-valine export via diffusion | L-Valine [cytoplasm] -> L-Valine [extracellular] | several | - | COBRAProtein359 and COBRAProtein360 | -

Subsystem: Transport, Extracellular